A KEGG organism pathway
Organism: Sulfuracidifex tepidarius (Prokaryotes > Archaea > Thermoproteota > Sulfuracidifex)
The steps and any description are KEGG's general ones. This genome's genes are matched to them by orthology.

## Reaction sequence 1
(1) Acetyl-CoA <=> Malonyl-CoA. ATP + Acetyl-CoA + HCO3- <=> ADP + Orthophosphate + Malonyl-CoA (R00742, EC 6.4.1.2). Catalysed by acetyl-CoA/propionyl-CoA carboxylase: IC006_0218; acetyl-CoA/propionyl-CoA carboxylase: IC006_0219; biotin carboxyl carrier protein: IC006_0217.
(2) Malonyl-CoA <=> 3-Oxopropanoate. 3-Oxopropanoate + CoA + NADP+ <=> Malonyl-CoA + NADPH + H+ (R00740, EC 1.2.1.75). Catalysed by malonyl-CoA/succinyl-CoA reductase (NADPH): IC006_0038.
(3) 3-Oxopropanoate <=> 3-Hydroxypropanoate. 3-Hydroxypropanoate + NADP+ <=> 3-Oxopropanoate + NADPH + H+ (R09289, EC 1.1.1.298). Catalysed by 3-hydroxypropionate dehydrogenase (NADP+): IC006_1364.
(4) 3-Hydroxypropanoate <=> 3-Hydroxypropionyl-CoA. 3-Hydroxypropionyl-CoA + Diphosphate + AMP <=> 3-Hydroxypropanoate + CoA + ATP (R09286, EC 6.2.1.36). Catalysed by 3-hydroxypropionyl-coenzyme A synthetase: IC006_0171.
(5) 3-Hydroxypropionyl-CoA <=> Propenoyl-CoA. 3-Hydroxypropionyl-CoA <=> Propenoyl-CoA + H2O (R03045, EC 4.2.1.116). Catalysed by 3-hydroxypropionyl-coenzyme A dehydratase: IC006_1372.
(6) Propenoyl-CoA <=> Propanoyl-CoA. Propanoyl-CoA + NADP+ <=> Propenoyl-CoA + NADPH + H+ (R00919, EC 1.3.1.84). Catalysed by acryloyl-coenzyme A reductase: IC006_1239.
(7) Propanoyl-CoA <=> (S)-Methylmalonyl-CoA. ATP + Propanoyl-CoA + HCO3- <=> ADP + Orthophosphate + (S)-Methylmalonyl-CoA (R01859, EC 6.4.1.3). Catalysed by acetyl-CoA/propionyl-CoA carboxylase: IC006_0218; acetyl-CoA/propionyl-CoA carboxylase: IC006_0219; biotin carboxyl carrier protein: IC006_0217.
(8) (S)-Methylmalonyl-CoA <=> (R)-Methylmalonyl-CoA. (R)-Methylmalonyl-CoA <=> (S)-Methylmalonyl-CoA (R02765, EC 5.1.99.1). Catalysed by methylmalonyl-CoA/ethylmalonyl-CoA epimerase: IC006_2601.
(9) (R)-Methylmalonyl-CoA <=> Succinyl-CoA (R00833, EC 5.4.99.2). Catalysed by methylmalonyl-CoA mutase, N-terminal domain: IC006_2600; methylmalonyl-CoA mutase, C-terminal domain: IC006_2695.
(10) Succinyl-CoA <=> Succinate semialdehyde. Succinyl-CoA + NADPH + H+ <=> Succinate semialdehyde + NADP+ + CoA (R09280, EC 1.2.1.76). Catalysed by malonyl-CoA/succinyl-CoA reductase (NADPH): IC006_0038.
(11) Succinate semialdehyde <=> 4-Hydroxybutanoic acid. 4-Hydroxybutanoic acid + NADP+ <=> Succinate semialdehyde + H+ + NADPH (R09281, EC 1.1.1.-). Catalysed by succinate semialdehyde reductase (NADPH): IC006_1473.
(12) 4-Hydroxybutanoic acid <=> 4-Hydroxybutyryl-CoA. 4-Hydroxybutanoic acid + ATP + CoA <=> 4-Hydroxybutyryl-CoA + AMP + Diphosphate (R09279, EC 6.2.1.40). Catalysed by 4-hydroxybutyrate---CoA ligase (AMP-forming): IC006_1474.
(13) 4-Hydroxybutyryl-CoA <=> Crotonoyl-CoA. 4-Hydroxybutyryl-CoA <=> Crotonoyl-CoA + H2O (R10782, EC 4.2.1.120). Catalysed by 4-hydroxybutyryl-CoA dehydratase / vinylacetyl-CoA-Delta-isomerase: IC006_0828.
(14) Crotonoyl-CoA <=> (S)-3-Hydroxybutanoyl-CoA. (S)-3-Hydroxybutanoyl-CoA <=> Crotonoyl-CoA + H2O (R03026, EC 4.2.1.17). Catalysed by enoyl-CoA hydratase / 3-hydroxyacyl-CoA dehydrogenase: IC006_2771.
(15) (S)-3-Hydroxybutanoyl-CoA <=> Acetoacetyl-CoA. (S)-3-Hydroxybutanoyl-CoA + NAD+ <=> Acetoacetyl-CoA + NADH + H+ (R01975, EC 1.1.1.35). Catalysed by enoyl-CoA hydratase / 3-hydroxyacyl-CoA dehydrogenase: IC006_2771.
(16) Acetoacetyl-CoA <=> Acetyl-CoA. 2 Acetyl-CoA <=> CoA + Acetoacetyl-CoA (R00238, EC 2.3.1.9). Catalysed by acetyl-CoA C-acetyltransferase: IC006_1051, IC006_2758.

## Reaction sequence 2
(1) D-Gluconic acid <=> 2-Dehydro-3-deoxy-D-gluconate. D-Gluconic acid <=> 2-Dehydro-3-deoxy-D-gluconate + H2O (R01538, EC 4.2.1.140). Catalysed by gluconate/galactonate dehydratase: IC006_2132.
(2) 2-Dehydro-3-deoxy-D-gluconate <=> D-Glyceraldehyde + Pyruvate (R08570, EC 4.1.2.55). Catalysed by 2-dehydro-3-deoxy-phosphogluconate/2-dehydro-3-deoxy-6-phosphogalactonate aldolase: IC006_2133.
(3) New starting compound: D-Galactonate <=> 2-Dehydro-3-deoxy-D-galactonate. D-Galactonate <=> 2-Dehydro-3-deoxy-D-galactonate + H2O (R03033, EC 4.2.1.140). Catalysed by gluconate/galactonate dehydratase: IC006_2132.
(4) 2-Dehydro-3-deoxy-D-galactonate <=> D-Glyceraldehyde + Pyruvate. 2-Dehydro-3-deoxy-D-galactonate <=> Pyruvate + D-Glyceraldehyde (R10616, EC 4.1.2.55). Catalysed by 2-dehydro-3-deoxy-phosphogluconate/2-dehydro-3-deoxy-6-phosphogalactonate aldolase: IC006_2133.
(5) D-Glyceraldehyde <=> D-Glycerate. D-Glyceraldehyde + H2O + Acceptor <=> D-Glycerate + Reduced acceptor (R10324, EC 1.2.99.8). Catalysed by glyceraldehyde dehydrogenase large subunit: IC006_0691; glyceraldehyde dehydrogenase medium subunit: IC006_0693; glyceraldehyde dehydrogenase small subunit: IC006_0692.

## Reaction sequence 3 (genes listed for only part of it)
(1) Oxaloacetate + Propanoyl-CoA <=> 2-Methylcitrate. 2-Methylcitrate + CoA <=> Propanoyl-CoA + Oxaloacetate + H2O (R00931, EC 2.3.3.5). Catalysed by 2-methylcitrate synthase: IC006_1604.
(2) 2-Methylcitrate <=> 2-Methyl-trans-aconitate. Reaction R11263. No gene is listed for this step.
(3) 2-Methyl-trans-aconitate <=> (Z)-But-2-ene-1,2,3-tricarboxylate. Reaction R11264. No gene is listed for this step.
  Alternative to steps 2-3: 2-Methylcitrate <=> (Z)-But-2-ene-1,2,3-tricarboxylate. 2-Methylcitrate <=> (Z)-But-2-ene-1,2,3-tricarboxylate + H2O (R04424, EC 4.2.1.79). Catalysed by 2-methylcitrate dehydratase: IC006_2263.
(4) (Z)-But-2-ene-1,2,3-tricarboxylate <=> (2S,3R)-3-Hydroxybutane-1,2,3-tricarboxylate. (2S,3R)-3-Hydroxybutane-1,2,3-tricarboxylate <=> (Z)-But-2-ene-1,2,3-tricarboxylate + H2O (R04425, EC 4.2.1.99). Catalysed by aconitate hydratase A / 2-methylisocitrate dehydratase: IC006_0809.
(5) (2S,3R)-3-Hydroxybutane-1,2,3-tricarboxylate <=> Succinate. (2S,3R)-3-Hydroxybutane-1,2,3-tricarboxylate <=> Pyruvate + Succinate (R00409, EC 4.1.3.30). Catalysed by methylisocitrate lyase: IC006_2264.
(6) Succinate <=> Fumarate. Quinone + Succinate <=> Hydroquinone + Fumarate (R02164, EC 1.3.5.1). Catalysed by succinate dehydrogenase flavoprotein subunit: IC006_2741; succinate dehydrogenase iron-sulfur subunit: IC006_2742; succinate dehydrogenase cytochrome b subunit: IC006_2743; succinate dehydrogenase subunit D: IC006_2744.
(7) Fumarate <=> (S)-Malate. (S)-Malate <=> Fumarate + H2O (R01082, EC 4.2.1.2). Catalysed by fumarate hydratase, class II: IC006_0228.
(8) (S)-Malate <=> Oxaloacetate. (S)-Malate + NAD+ <=> Oxaloacetate + NADH + H+ (R00342, EC 1.1.1.37). Catalysed by malate dehydrogenase: IC006_2262.

## Reaction sequence 4
(1) D-Fructose 6-phosphate <=> D-arabino-Hex-3-ulose 6-phosphate. D-arabino-Hex-3-ulose 6-phosphate <=> D-Fructose 6-phosphate (R05339, EC 5.3.1.27). Catalysed by 6-phospho-3-hexuloisomerase: IC006_1899.
(2) D-arabino-Hex-3-ulose 6-phosphate <=> D-Ribulose 5-phosphate. D-Ribulose 5-phosphate + Formaldehyde <=> D-arabino-Hex-3-ulose 6-phosphate (R05338, EC 4.1.2.43). Catalysed by 3-hexulose-6-phosphate synthase: IC006_1852.
(3) D-Ribulose 5-phosphate <=> D-Ribose 5-phosphate. D-Ribose 5-phosphate <=> D-Ribulose 5-phosphate (R01056, EC 5.3.1.6). Catalysed by ribose 5-phosphate isomerase A: IC006_1785.

## Reaction sequence 5
(1) Thiosulfate <=> Tetrathionate. 2 Thiosulfate + Decylubiquinone <=> Tetrathionate + Decylubiquinol (R07177, EC 1.8.5.2). Catalysed by thiosulfate dehydrogenase (quinone) small subunit: IC006_2791; thiosulfate dehydrogenase (quinone) large subunit: IC006_0529, IC006_2289, IC006_2792.
(2) Tetrathionate <=> Sulfur + Thiosulfate + Sulfate. Tetrathionate + H2O <=> Thiosulfate + Sulfur + Sulfate + H+ (R13400, EC 3.12.1.-). Catalysed by tetrathionate hydrolase: IC006_1032.

## Reaction sequence 6
(1) Acetyl-CoA <=> Pyruvate. 2 Reduced ferredoxin + Acetyl-CoA + CO2 + 2 H+ <=> 2 Oxidized ferredoxin + Pyruvate + CoA (R01196, EC 1.2.7.11). Catalysed by 2-oxoglutarate/2-oxoacid ferredoxin oxidoreductase subunit alpha: IC006_2010; 2-oxoglutarate/2-oxoacid ferredoxin oxidoreductase subunit beta: IC006_2009.
(2) Pyruvate <=> Phosphoenolpyruvate. ATP + Pyruvate + H2O <=> AMP + Phosphoenolpyruvate + Orthophosphate (R00199, EC 2.7.9.2). Catalysed by pyruvate, water dikinase: IC006_1118.
(3) Phosphoenolpyruvate <=> Oxaloacetate. Orthophosphate + Oxaloacetate <=> H2O + Phosphoenolpyruvate + CO2 (R00345, EC 4.1.1.31). Catalysed by phosphoenolpyruvate carboxylase: IC006_2688.
(4) Oxaloacetate <=> (S)-Malate. Reaction R00342 (IC006_2262), as in step 8 of reaction sequence 3.
(5) (S)-Malate <=> Fumarate. Reaction R01082 (IC006_0228), as in step 7 of reaction sequence 3.
(6) Fumarate <=> Succinate. Reaction R02164 (IC006_2741, IC006_2742, IC006_2743, IC006_2744), as in step 6 of reaction sequence 3.
(7) Succinate <=> Succinyl-CoA. ATP + Succinate + CoA <=> ADP + Orthophosphate + Succinyl-CoA (R00405, EC 6.2.1.5). Catalysed by succinyl-CoA synthetase alpha subunit: IC006_2628; succinyl-CoA synthetase beta subunit: IC006_2627.
(8) Succinyl-CoA <=> Succinate semialdehyde. Reaction R09280 (IC006_0038), as in step 10 of reaction sequence 1.
(9) Succinate semialdehyde <=> 4-Hydroxybutanoic acid. Reaction R09281 (IC006_1473), as in step 11 of reaction sequence 1.
(10) 4-Hydroxybutanoic acid <=> 4-Hydroxybutyryl-CoA. Reaction R09279 (IC006_1474), as in step 12 of reaction sequence 1.
(11) 4-Hydroxybutyryl-CoA <=> Crotonoyl-CoA. Reaction R10782 (IC006_0828), as in step 13 of reaction sequence 1.
(12) Crotonoyl-CoA <=> (S)-3-Hydroxybutanoyl-CoA. Reaction R03026 (IC006_2771), as in step 14 of reaction sequence 1.
(13) (S)-3-Hydroxybutanoyl-CoA <=> Acetoacetyl-CoA. Reaction R01975 (IC006_2771), as in step 15 of reaction sequence 1.
(14) Acetoacetyl-CoA <=> Acetyl-CoA. Reaction R00238 (IC006_1051, IC006_2758), as in step 16 of reaction sequence 1.

## Reaction sequence 7 (genes listed for only part of it)
(1) Acetyl-CoA <=> Pyruvate. Reaction R01196 (IC006_2010, IC006_2009), as in step 1 of reaction sequence 6.
(2) Pyruvate <=> Phosphoenolpyruvate. Reaction R00199 (IC006_1118), as in step 2 of reaction sequence 6.
(3) Phosphoenolpyruvate <=> Oxaloacetate. Reaction R00345 (IC006_2688), as in step 3 of reaction sequence 6.
(4) Oxaloacetate <=> (S)-Malate. Reaction R00342 (IC006_2262), as in step 8 of reaction sequence 3.
(5) (S)-Malate <=> Fumarate. Reaction R01082 (IC006_0228), as in step 7 of reaction sequence 3.
(6) Fumarate <=> Succinate. Reaction R02164 (IC006_2741, IC006_2742, IC006_2743, IC006_2744), as in step 6 of reaction sequence 3.
(7) Succinate <=> Succinyl-CoA. Reaction R00405 (IC006_2628, IC006_2627), as in step 7 of reaction sequence 6.
(8) Succinyl-CoA <=> 2-Oxoglutarate. 2 Reduced ferredoxin + Succinyl-CoA + CO2 + 2 H+ <=> 2 Oxidized ferredoxin + 2-Oxoglutarate + CoA (R01197, EC 1.2.7.11, 1.2.7.3). Catalysed by 2-oxoglutarate/2-oxoacid ferredoxin oxidoreductase subunit alpha: IC006_2010; 2-oxoglutarate/2-oxoacid ferredoxin oxidoreductase subunit beta: IC006_2009.
(9) 2-Oxoglutarate <=> Isocitrate. Isocitrate + NADP+ <=> 2-Oxoglutarate + CO2 + NADPH + H+ (R00267, EC 1.1.1.42). Catalysed by isocitrate dehydrogenase: IC006_2831.
(10) Isocitrate <=> cis-Aconitate. Isocitrate <=> cis-Aconitate + H2O (R01900, EC 4.2.1.3). Catalysed by aconitate hydratase: IC006_0809.
(11) cis-Aconitate <=> Citrate. Citrate <=> cis-Aconitate + H2O (R01325, EC 4.2.1.3). Catalysed by aconitate hydratase: IC006_0809.
(12) Citrate <=> (3S)-Citryl-CoA. Reaction R01322. No gene is listed for this step.
(13) (3S)-Citryl-CoA <=> Oxaloacetate + Acetyl-CoA. Reaction R00354. No gene is listed for this step.

## Reaction sequence 8
(1) D-Gluconic acid <=> 2-Dehydro-3-deoxy-D-gluconate. Reaction R01538 (IC006_2132), as in step 1 of reaction sequence 2.
(2) 2-Dehydro-3-deoxy-D-gluconate <=> 2-Dehydro-3-deoxy-6-phospho-D-gluconate. ATP + 2-Dehydro-3-deoxy-D-gluconate <=> ADP + 2-Dehydro-3-deoxy-6-phospho-D-gluconate (R01541, EC 2.7.1.178). Catalysed by 2-dehydro-3-deoxyglucono/galactono-kinase: IC006_2130.
(3) 2-Dehydro-3-deoxy-6-phospho-D-gluconate <=> D-Glyceraldehyde 3-phosphate + Pyruvate (R05605, EC 4.1.2.55). Catalysed by 2-dehydro-3-deoxy-phosphogluconate/2-dehydro-3-deoxy-6-phosphogalactonate aldolase: IC006_2133.
(4) D-Glyceraldehyde 3-phosphate <=> 3-Phospho-D-glyceroyl phosphate. D-Glyceraldehyde 3-phosphate + Orthophosphate + NAD+ <=> 3-Phospho-D-glyceroyl phosphate + NADH + H+ (R01061, EC 1.2.1.59). Catalysed by glyceraldehyde-3-phosphate dehydrogenase (NAD(P)+) (phosphorylating): IC006_1046. Alternatively: D-Glyceraldehyde 3-phosphate + Orthophosphate + NADP+ <=> 3-Phospho-D-glyceroyl phosphate + NADPH + H+ (R01063, EC 1.2.1.59). Catalysed by glyceraldehyde-3-phosphate dehydrogenase (NAD(P)+) (phosphorylating): IC006_1046.
(5) 3-Phospho-D-glyceroyl phosphate <=> 3-Phospho-D-glycerate. ATP + 3-Phospho-D-glycerate <=> ADP + 3-Phospho-D-glyceroyl phosphate (R01512, EC 2.7.2.3). Catalysed by phosphoglycerate kinase: IC006_1045.

## Reaction sequence 9 (genes listed for only part of it)
(1) Glycine <=> L-Serine. 5,10-Methylenetetrahydrofolate + Glycine + H2O <=> Tetrahydrofolate + L-Serine (R00945, EC 2.1.2.1). Catalysed by glycine hydroxymethyltransferase: IC006_1048.
(2) L-Serine <=> Hydroxypyruvate. Reaction R00588. No gene is listed for this step.
(3) Hydroxypyruvate <=> D-Glycerate. Reaction R01388. No gene is listed for this step.
(4) D-Glycerate <=> 2-Phospho-D-glycerate. D-Glycerate + ATP <=> 2-Phospho-D-glycerate + ADP (R08572, EC 2.7.1.165). Catalysed by glycerate 2-kinase: IC006_1384.
(5) 2-Phospho-D-glycerate <=> Phosphoenolpyruvate. 2-Phospho-D-glycerate <=> Phosphoenolpyruvate + H2O (R00658, EC 4.2.1.11). Catalysed by enolase 1/2/3: IC006_1091.
(6) Phosphoenolpyruvate <=> Oxaloacetate. Reaction R00345 (IC006_2688), as in step 3 of reaction sequence 6.
(7) Oxaloacetate <=> (S)-Malate. Reaction R00342 (IC006_2262), as in step 8 of reaction sequence 3.
(8) (S)-Malate <=> L-Malyl-CoA. Reaction R01256. No gene is listed for this step.
(9) L-Malyl-CoA <=> Glyoxylate. Reaction R00473. No gene is listed for this step.
(10) Glyoxylate <=> Glycine. Reaction R00588. No gene is listed for this step.

## Reaction sequence 10 (genes listed for only part of it)
(1) D-Fructose 6-phosphate + D-Glyceraldehyde 3-phosphate <=> D-Erythrose 4-phosphate + D-Xylulose 5-phosphate (R01067, EC 2.2.1.1). Catalysed by transketolase: IC006_1554, IC006_1555.
(2) D-Erythrose 4-phosphate + D-Fructose 6-phosphate <=> Sedoheptulose 7-phosphate + D-Glyceraldehyde 3-phosphate. Reaction R08575. No gene is listed for this step.
(3) Sedoheptulose 7-phosphate + D-Glyceraldehyde 3-phosphate <=> D-Ribose 5-phosphate + D-Xylulose 5-phosphate (R01641, EC 2.2.1.1). Catalysed by transketolase: IC006_1554, IC006_1555.
(4) D-Xylulose 5-phosphate <=> D-Ribulose 5-phosphate. Reaction R01529. No gene is listed for this step.
(5) D-Ribulose 5-phosphate <=> D-Ribose 5-phosphate. Reaction R01056 (IC006_1785), as in step 3 of reaction sequence 4.

## Further reactions
  (2S)-Ethylmalonyl-CoA <=> (2R)-Ethylmalonyl-CoA (R09979, EC 5.1.99.1). Catalysed by methylmalonyl-CoA/ethylmalonyl-CoA epimerase: IC006_2601.
  Oxaloacetate + Acetyl-CoA <=> Citrate. Citrate + CoA <=> Acetyl-CoA + H2O + Oxaloacetate (R00351, EC 2.3.3.1, 2.3.3.5). Catalysed by citrate synthase: IC006_2266; 2-methylcitrate synthase: IC006_1604.
  Isocitrate <=> Oxalosuccinate. Isocitrate + NADP+ <=> Oxalosuccinate + NADPH + H+ (R01899, EC 1.1.1.42). Catalysed by isocitrate dehydrogenase: IC006_2831.
  Oxalosuccinate <=> 2-Oxoglutarate. Oxalosuccinate <=> 2-Oxoglutarate + CO2 (R00268, EC 1.1.1.42). Catalysed by isocitrate dehydrogenase: IC006_2831.
  2-Oxoglutarate <=> L-Glutamate. L-Glutamate + NADP+ + H2O <=> 2-Oxoglutarate + Ammonia + NADPH + H+ (R00248, EC 1.4.1.3). Catalysed by glutamate dehydrogenase (NAD(P)+): IC006_2709.
  D-Glyceraldehyde 3-phosphate <=> Glycerone phosphate (R01015, EC 5.3.1.1). Catalysed by triosephosphate isomerase (TIM): IC006_0074.
  D-Glyceraldehyde 3-phosphate + Glycerone phosphate <=> D-Fructose 1,6-bisphosphate. D-Fructose 1,6-bisphosphate <=> Glycerone phosphate + D-Glyceraldehyde 3-phosphate (R01068, EC 4.1.2.13). Catalysed by fructose 1,6-bisphosphate aldolase/phosphatase: IC006_1781; fructose-bisphosphate aldolase, class I: IC006_2073.
  D-Fructose 1,6-bisphosphate <=> D-Fructose 6-phosphate. D-Fructose 1,6-bisphosphate + H2O <=> D-Fructose 6-phosphate + Orthophosphate (R00762, EC 3.1.3.11). Catalysed by fructose 1,6-bisphosphate aldolase/phosphatase: IC006_1781.
  D-Erythrose 4-phosphate + Glycerone phosphate <=> Sedoheptulose 1,7-bisphosphate. Sedoheptulose 1,7-bisphosphate <=> Glycerone phosphate + D-Erythrose 4-phosphate (R01829, EC 4.1.2.13). Catalysed by fructose-bisphosphate aldolase, class I: IC006_2073.
  D-Fructose 6-phosphate <=> alpha-D-Glucose 6-phosphate. alpha-D-Glucose 6-phosphate <=> D-Fructose 6-phosphate (R13199, EC 5.3.1.9). Catalysed by glucose/mannose-6-phosphate isomerase: IC006_2713.
  alpha-D-Glucose 6-phosphate <=> beta-D-Glucose 6-phosphate (R02739, EC 5.3.1.9). Catalysed by glucose/mannose-6-phosphate isomerase: IC006_2713.
  Coenzyme M 7-mercaptoheptanoylthreonine-phosphate heterodisulfide <=> Coenzyme B + Coenzyme M. Coenzyme B + Coenzyme M + 2 Oxidized ferredoxin <=> Coenzyme M 7-mercaptoheptanoylthreonine-phosphate heterodisulfide + 2 Reduced ferredoxin + 2 H+ (R11931, EC 1.8.7.3). Catalysed by heterodisulfide reductase subunit A2: IC006_0777; heterodisulfide reductase subunit B2: IC006_0774, IC006_0778; heterodisulfide reductase subunit C2: IC006_0775, IC006_0779.
  Coenzyme M 7-mercaptoheptanoylthreonine-phosphate heterodisulfide <=> Coenzyme B + Coenzyme M. Coenzyme B + Coenzyme M + 2 Coenzyme F420 + 2 Reduced ferredoxin + 2 H+ <=> Coenzyme M 7-mercaptoheptanoylthreonine-phosphate heterodisulfide + 2 Reduced coenzyme F420 + 2 Oxidized ferredoxin (R11928, EC 1.8.98.4). Catalysed by heterodisulfide reductase subunit A2: IC006_0777; heterodisulfide reductase subunit B2: IC006_0774, IC006_0778; heterodisulfide reductase subunit C2: IC006_0775, IC006_0779.
  Coenzyme M 7-mercaptoheptanoylthreonine-phosphate heterodisulfide <=> Coenzyme B + Coenzyme M. Coenzyme B + Coenzyme M + 2 Reduced ferredoxin + 2 H+ <=> Coenzyme M 7-mercaptoheptanoylthreonine-phosphate heterodisulfide + 2 Oxidized ferredoxin + 2 Hydrogen (R11943, EC 1.8.98.5). Catalysed by heterodisulfide reductase subunit A2: IC006_0777; heterodisulfide reductase subunit B2: IC006_0774, IC006_0778; heterodisulfide reductase subunit C2: IC006_0775, IC006_0779.
  Coenzyme M 7-mercaptoheptanoylthreonine-phosphate heterodisulfide <=> Coenzyme B + Coenzyme M. Coenzyme B + Coenzyme M + 2 Reduced ferredoxin + 2 CO2 + 2 H+ <=> Coenzyme M 7-mercaptoheptanoylthreonine-phosphate heterodisulfide + 2 Oxidized ferredoxin + 2 Formate (R11944, EC 1.8.98.6). Catalysed by heterodisulfide reductase subunit A2: IC006_0777; heterodisulfide reductase subunit B2: IC006_0774, IC006_0778; heterodisulfide reductase subunit C2: IC006_0775, IC006_0779.
  Acetate <=> Acetyl-CoA. ATP + Acetate + CoA <=> AMP + Diphosphate + Acetyl-CoA (R00235, EC 6.2.1.1). Catalysed by acetyl-CoA synthetase: IC006_2030.
  Maleic acid <=> Fumarate (R01087, EC 5.2.1.1). Catalysed by maleate isomerase: IC006_1436.
  (2R)-3-Sulfolactate <=> 3-Sulfopyruvate. (2R)-3-Sulfolactate + NAD+ <=> 3-Sulfopyruvate + NADH + H+ (R07136, EC 1.1.1.337, 1.1.1.37). Catalysed by malate dehydrogenase: IC006_2262; L-2-hydroxycarboxylate dehydrogenase (NAD+): IC006_0144.
  L-Aspartate <=> 4-Phospho-L-aspartate. ATP + L-Aspartate <=> ADP + 4-Phospho-L-aspartate (R00480, EC 2.7.2.4). Catalysed by aspartate kinase: IC006_1123.
  4-Phospho-L-aspartate <=> L-Aspartate 4-semialdehyde. L-Aspartate 4-semialdehyde + Orthophosphate + NADP+ <=> 4-Phospho-L-aspartate + NADPH + H+ (R02291, EC 1.2.1.11). Catalysed by aspartate-semialdehyde dehydrogenase: IC006_1124.
  Sulfite <=> Hydrogen sulfide. Hydrogen sulfide + 6 Oxidized ferredoxin + 3 H2O <=> Sulfite + 6 Reduced ferredoxin + 6 H+ (R00859, EC 1.8.7.1). Catalysed by sulfite reductase (ferredoxin): IC006_2335.
  Nitrate <=> Nitrite. Nitrite + H2O + 2 Oxidized ferredoxin <=> Nitrate + 2 Reduced ferredoxin (R00791, EC 1.7.7.2). Catalysed by ferredoxin-nitrate reductase: IC006_2338.
  Acetate <=> Acetyl-CoA. ATP + Acetate + CoA <=> ADP + Acetyl-CoA + Orthophosphate (R00229, EC 6.2.1.13). Catalysed by acetate---CoA ligase (ADP-forming): IC006_1654.
  Glycolate <=> Glyoxylate. Glycolate + Oxygen <=> Glyoxylate + Hydrogen peroxide (R00475, EC 1.1.3.15). Catalysed by glycolate dehydrogenase FAD-linked subunit: IC006_1647, IC006_2007, IC006_2466, IC006_2470, IC006_2503; glycolate dehydrogenase FAD-binding subunit: IC006_2008; glycolate dehydrogenase iron-sulfur subunit: IC006_2006.
  Glycolate <=> Glyoxylate. Glycolate + Acceptor <=> Glyoxylate + Reduced acceptor (R00476, EC 1.1.99.14). Catalysed by glycolate dehydrogenase FAD-linked subunit: IC006_1647, IC006_2007, IC006_2466, IC006_2470, IC006_2503; glycolate dehydrogenase FAD-binding subunit: IC006_2008; glycolate dehydrogenase iron-sulfur subunit: IC006_2006.
  Pyruvate <=> Phosphoenolpyruvate. ATP + Pyruvate <=> ADP + Phosphoenolpyruvate (R00200, EC 2.7.1.40). Catalysed by pyruvate kinase: IC006_1442.
  Pyruvate <=> Acetyl-CoA. Pyruvate + CoA + NAD+ <=> Acetyl-CoA + CO2 + NADH + H+ (R00209, EC 1.2.1.104). Catalysed by dihydrolipoyl dehydrogenase: IC006_0783, IC006_1342, IC006_2104, IC006_2814.
  L-Glutamate <=> 2-Oxoglutarate. L-Glutamate + NAD+ + H2O <=> 2-Oxoglutarate + Ammonia + NADH + H+ (R00243, EC 1.4.1.3). Catalysed by glutamate dehydrogenase (NAD(P)+): IC006_2709.
  2-Oxoglutarate <=> Succinyl-CoA. 2-Oxoglutarate + CoA + NAD+ <=> Succinyl-CoA + CO2 + NADH + H+ (R08549, EC 1.2.1.105). Catalysed by dihydrolipoyl dehydrogenase: IC006_0783, IC006_1342, IC006_2104, IC006_2814.
  L-Glutamate <=> L-Glutamyl-tRNA(Glu). tRNA(Glu) + L-Glutamate + ATP <=> L-Glutamyl-tRNA(Glu) + Diphosphate + AMP (R05578, EC 6.1.1.17). Catalysed by glutamyl-tRNA synthetase: IC006_1952.
  L-Glutamyl-tRNA(Glu) <=> (S)-4-Amino-5-oxopentanoate. L-Glutamyl-tRNA(Glu) + NADPH + H+ <=> (S)-4-Amino-5-oxopentanoate + tRNA(Glu) + NADP+ (R04109, EC 1.2.1.70). Catalysed by glutamyl-tRNA reductase: IC006_1874.
  (S)-4-Amino-5-oxopentanoate <=> 5-Aminolevulinate. 5-Aminolevulinate <=> (S)-4-Amino-5-oxopentanoate (R02272, EC 5.4.3.8). Catalysed by glutamate-1-semialdehyde 2,1-aminomutase: IC006_1872, IC006_2402.
  5-Aminolevulinate <=> Porphobilinogen. 2 5-Aminolevulinate <=> Porphobilinogen + 2 H2O (R00036, EC 4.2.1.24). Catalysed by porphobilinogen synthase: IC006_1873.
  Porphobilinogen <=> Hydroxymethylbilane. 4 Porphobilinogen + H2O <=> Hydroxymethylbilane + 4 Ammonia (R00084, EC 2.5.1.61). Catalysed by hydroxymethylbilane synthase: IC006_1871.
  Hydroxymethylbilane <=> Uroporphyrinogen III. Hydroxymethylbilane <=> Uroporphyrinogen III + H2O (R03165, EC 4.2.1.75). Catalysed by uroporphyrinogen-III synthase: IC006_1870.
  Uroporphyrinogen III <=> Precorrin 2. 2 S-Adenosyl-L-methionine + Uroporphyrinogen III <=> 2 S-Adenosyl-L-homocysteine + Precorrin 2 (R03194, EC 2.1.1.107). Catalysed by uroporphyrin-III C-methyltransferase: IC006_2610.
  3-Phospho-D-glycerate <=> 3-Phosphonooxypyruvate. 3-Phospho-D-glycerate + NAD+ <=> 3-Phosphonooxypyruvate + NADH + H+ (R01513, EC 1.1.1.95). Catalysed by D-3-phosphoglycerate dehydrogenase / 2-oxoglutarate reductase: IC006_1098.
  D-Glyceraldehyde 3-phosphate <=> 3-Phospho-D-glycerate. D-Glyceraldehyde 3-phosphate + NADP+ + H2O <=> 3-Phospho-D-glycerate + NADPH + H+ (R01058, EC 1.2.1.90). Catalysed by glyceraldehyde-3-phosphate dehydrogenase [NAD(P)+]: IC006_2129.
  D-Glyceraldehyde 3-phosphate <=> 3-Phospho-D-glycerate. D-Glyceraldehyde 3-phosphate + NAD+ + H2O <=> 3-Phospho-D-glycerate + NADH + H+ (R10860, EC 1.2.1.90). Catalysed by glyceraldehyde-3-phosphate dehydrogenase [NAD(P)+]: IC006_2129.
  D-Ribose 5-phosphate <=> 5-Phospho-alpha-D-ribose 1-diphosphate. ATP + D-Ribose 5-phosphate <=> AMP + 5-Phospho-alpha-D-ribose 1-diphosphate (R01049, EC 2.7.6.1). Catalysed by ribose-phosphate pyrophosphokinase: IC006_0861.
  L-Serine <=> 5,10-Methylenetetrahydromethanopterin. L-Serine + 5,6,7,8-Tetrahydromethanopterin <=> 5,10-Methylenetetrahydromethanopterin + Glycine + H2O (R09099, EC 2.1.2.1). Catalysed by glycine hydroxymethyltransferase: IC006_1048.
  2-Phospho-D-glycerate <=> 3-Phospho-D-glycerate (R01518, EC 5.4.2.11, 5.4.2.12). Catalysed by 2,3-bisphosphoglycerate-dependent phosphoglycerate mutase: IC006_2669; 2,3-bisphosphoglycerate-independent phosphoglycerate mutase: IC006_1512.
  alpha-D-Glucose 6-phosphate <=> beta-D-Fructose 6-phosphate (R02740, EC 5.3.1.9). Catalysed by glucose/mannose-6-phosphate isomerase: IC006_2713.
  4-Hydroxybenzoate <=> Phenol. 4-Hydroxybenzoate <=> Phenol + CO2 (R01238, EC 4.1.1.61). Catalysed by flavin prenyltransferase: IC006_1530.
  Formate <=> CO2. Formate + NAD+ <=> H+ + CO2 + NADH (R00519, EC 1.17.1.9). Catalysed by formate dehydrogenase major subunit: IC006_0698.
  L-Aspartate 4-semialdehyde <=> (2S,4S)-4-Hydroxy-2,3,4,5-tetrahydrodipicolinate. L-Aspartate 4-semialdehyde + Pyruvate <=> (2S,4S)-4-Hydroxy-2,3,4,5-tetrahydrodipicolinate + H2O (R10147, EC 4.3.3.7). Catalysed by 4-hydroxy-tetrahydrodipicolinate synthase: IC006_2699.
  Urea <=> HCO3- + Ammonia. Urea + 2 H2O <=> HCO3- + 2 Ammonia (R13420, EC 3.5.1.5). Catalysed by urease subunit alpha: IC006_0420, IC006_2417; urease subunit gamma/beta: IC006_0422, IC006_2418.
  Ammonia <=> L-Glutamine. ATP + L-Glutamate + Ammonia <=> ADP + Orthophosphate + L-Glutamine (R00253, EC 6.3.1.2). Catalysed by glutamine synthetase: IC006_1226, IC006_2495, IC006_2557.
  Acrylic acid <=> Propenoyl-CoA. Acetyl-CoA + Acrylic acid <=> Acetate + Propenoyl-CoA (R05509, EC 2.8.3.12). Catalysed by glutaconate CoA-transferase, subunit A: IC006_0837; glutaconate CoA-transferase, subunit B: IC006_0839.
  O-Succinyl-L-homoserine + Hydrogen sulfide <=> L-Homocysteine + Succinate (R01288, EC 2.5.1.48). Catalysed by cystathionine gamma-synthase: IC006_2751.
  Hydrogen sulfide <=> Polysulfide. n Hydrogen sulfide + n Quinone <=> Polysulfide + n Hydroquinone (R10152, EC 1.8.5.4). Catalysed by sulfide:quinone oxidoreductase: IC006_0615, IC006_2001, IC006_2664, IC006_2691, IC006_2778.
  Hydrogen sulfide <=> Sulfur. Hydrogen sulfide + NAD+ <=> Sulfur + NADH + H+ (R10419, EC 1.8.1.18). Catalysed by CoA-dependent NAD(P)H sulfur oxidoreductase: IC006_2715.
  Sulfur <=> Hydrogen sulfide + Sulfite. 4 Sulfur + 4 H2O + Oxygen <=> 2 Hydrogen sulfide + 2 Sulfite (R07365, EC 1.13.11.55). Catalysed by sulfur oxygenase/reductase: IC006_0006.
  Hydrogen sulfide <=> Sulfur. Hydrogen sulfide + NADP+ <=> Sulfur + NADPH + H+ (R10438, EC 1.8.1.18). Catalysed by CoA-dependent NAD(P)H sulfur oxidoreductase: IC006_2715.
  Methanethiol <=> Hydrogen sulfide. Methanethiol + Oxygen + H2O <=> Hydrogen sulfide + Formaldehyde + Hydrogen peroxide (R01851, EC 1.8.3.4). Catalysed by methanethiol oxidase: IC006_0686.
  D-Glucose 1-phosphate <=> UDP-glucose. UTP + D-Glucose 1-phosphate <=> Diphosphate + UDP-glucose (R00289, EC 2.7.7.9). Catalysed by UTP--glucose-1-phosphate uridylyltransferase: IC006_2200.
  UDP-glucose <=> UDP-glucuronate. UDP-glucose + H2O + 2 NAD+ <=> UDP-glucuronate + 2 NADH + 2 H+ (R00286, EC 1.1.1.22). Catalysed by UDPglucose 6-dehydrogenase: IC006_2201.
  D-Fructose 1-phosphate <=> Glycerone phosphate. D-Fructose 1-phosphate <=> Glycerone phosphate + D-Glyceraldehyde (R02568, EC 4.1.2.13). Catalysed by fructose 1,6-bisphosphate aldolase/phosphatase: IC006_1781; fructose-bisphosphate aldolase, class I: IC006_2073.
  alpha-D-Glucose <=> beta-D-Glucose (R01602, EC 5.1.3.3). Catalysed by aldose 1-epimerase: IC006_0069.
  D-Glucose 1-phosphate <=> alpha-D-Glucose 6-phosphate (R00959, EC 5.4.2.2). Catalysed by phosphomannomutase / phosphoglucomutase: IC006_1848.
  Benzoyl phosphate <=> Benzoate. Benzoyl phosphate + H2O <=> Benzoate + Orthophosphate (R01421, EC 3.6.1.7). Catalysed by acylphosphatase: IC006_1115.
  L-Homoserine <=> O-Phospho-L-homoserine. ATP + L-Homoserine <=> ADP + O-Phospho-L-homoserine (R01771, EC 2.7.1.39). Catalysed by homoserine kinase: IC006_2750.
  O-Phospho-L-homoserine <=> L-Threonine. O-Phospho-L-homoserine + H2O <=> L-Threonine + Orthophosphate (R01466, EC 4.2.3.1). Catalysed by threonine synthase: IC006_0929, IC006_1122.
  L-Homoserine <=> L-Aspartate 4-semialdehyde. L-Homoserine + NAD+ <=> L-Aspartate 4-semialdehyde + NADH + H+ (R01773, EC 1.1.1.3). Catalysed by homoserine dehydrogenase: IC006_1375.
  L-Homoserine <=> L-Aspartate 4-semialdehyde. L-Homoserine + NADP+ <=> L-Aspartate 4-semialdehyde + NADPH + H+ (R01775, EC 1.1.1.3). Catalysed by homoserine dehydrogenase: IC006_1375.
  N-Succinyl-LL-2,6-diaminoheptanedioate <=> LL-2,6-Diaminoheptanedioate. N-Succinyl-LL-2,6-diaminoheptanedioate + H2O <=> Succinate + LL-2,6-Diaminoheptanedioate (R02734, EC 3.5.1.18). Catalysed by succinyl-diaminopimelate desuccinylase: IC006_2146.
  4-Hydroxyphenylglyoxylate <=> 4-Hydroxybenzaldehyde. 4-Hydroxyphenylglyoxylate <=> 4-Hydroxybenzaldehyde + CO2 (R02672, EC 4.1.1.7). Catalysed by benzoylformate decarboxylase: IC006_2377.
  alpha-Oxo-benzeneacetic acid <=> Benzaldehyde. alpha-Oxo-benzeneacetic acid <=> Benzaldehyde + CO2 (R01764, EC 4.1.1.7). Catalysed by benzoylformate decarboxylase: IC006_2377.

The pathway described above: Microbial metabolism in diverse environments - Sulfuracidifex tepidarius
KEGG pathway step01120
Class: Pathway map

## Modules complete in this genome
  Non-phosphorylative Entner-Doudoroff pathway, gluconate/galactonate => glycerate (M00309)
  Hydroxypropionate-hydroxybutylate cycle (M00375)
  Pentose phosphate pathway, archaea, fructose-6P => ribose-5P (M00580)
  CAM (Crassulacean acid metabolism), dark (M00168)
  Sulfur oxidation, tetrathionate intermediate (S4I) pathway, thiosulfate => sulfur + sulfate + thiosulfate (M00984)
  Methylcitrate cycle (M00982)
  Sulfur reduction, sulfur => sulfide (M00986)

## Related pathways
  Glycolysis / Gluconeogenesis; Citrate cycle (TCA cycle); Pentose phosphate pathway; Fructose and mannose metabolism; Purine metabolism; Glycine, serine and threonine metabolism; Lysine biosynthesis; Lysine degradation; Tyrosine metabolism; Phenylalanine metabolism; Inositol phosphate metabolism; Pyruvate metabolism; Aminobenzoate degradation; Glyoxylate and dicarboxylate metabolism; Methane metabolism; Carbon fixation by Calvin cycle; Other carbon fixation pathways; Vitamin B6 metabolism; Nicotinate and nicotinamide metabolism; Nitrogen metabolism; Sulfur metabolism
